Pathway: Sulfur cycle - Rhizorhabdus wittichii DC-6
KEGG pathway sphd01320
Organism: Rhizorhabdus wittichii DC-6 (Prokaryotes > Bacteria > Alphaproteobacteria > Rhizorhabdus)
Derived from the reference map by orthology, which does not show that the pathway is active here.
Class: Pathway map

Assimilatory sulfate reduction, sulfate => H2S (module M00176, complete in this genome)
(1) Sulfate => Adenylyl sulfate. ATP + Sulfate <=> Diphosphate + Adenylyl sulfate (R00529, EC 2.7.7.4). Catalysed by bifunctional enzyme CysN/CysC: HY78_08840; sulfate adenylyltransferase subunit 2: HY78_08845.
(2) Adenylyl sulfate => 3'-Phosphoadenylyl sulfate. ATP + Adenylyl sulfate <=> ADP + 3'-Phosphoadenylyl sulfate (R00509, EC 2.7.1.25). Catalysed by bifunctional enzyme CysN/CysC: HY78_08840.
(3) 3'-Phosphoadenylyl sulfate => Sulfite. Thioredoxin + 3'-Phosphoadenylyl sulfate <=> Thioredoxin disulfide + Sulfite + Adenosine 3',5'-bisphosphate (R02021, EC 1.8.4.8). Catalysed by phosphoadenosine phosphosulfate reductase: HY78_03895.
(4) Sulfite => Hydrogen sulfide. Hydrogen sulfide + 3 NADP+ + 3 H2O <=> Sulfite + 3 NADPH + 3 H+ (R00858, EC 1.8.1.2). Catalysed by sulfite reductase (NADPH) flavoprotein alpha-component: HY78_02230; sulfite reductase (NADPH) hemoprotein beta-component: HY78_03885.

Further reactions
- Thiosulfate => Sulfate. Thiosulfate + 5 H2O + 8 Ferricytochrome c <=> 2 Sulfate + 8 Ferrocytochrome c + 10 H+ (R10151). Catalysed by sulfur-oxidizing protein SoxY: HY78_23270.
- Hydrogen sulfide => L-Cysteine. O-Acetyl-L-serine + Hydrogen sulfide <=> L-Cysteine + Acetate (R00897, EC 2.5.1.47). Catalysed by cysteine synthase: HY78_04435, HY78_20525.

Modules complete in this genome
- Cysteine biosynthesis, serine => cysteine (M00021)
- Assimilatory sulfate reduction, sulfate => H2S (M00176)
